NP_bin_6_pep (JianfengLiu1/Biohydrogen_GEMs_iMeta): Nucleotide Salvage Pathway
Organism: an organism or community that the file does not name
77 reactions and 28 genes.
The model file names no subsystems; reactions are grouped by the subsystem or pathway that their identifiers have in BiGG, VMH, KEGG or MetaCyc, so a group may be only a fragment of its pathway.

1. Adenylate kinase, EC 2.7.4.3
   AMP + ATP ⇌ 2 ADP  (cytosol)
   Genes: NP_bin_6_GM001290

2. Adentylate kinase (GTP), EC 2.7.4.10, 2.7.4.4
   AMP + GTP ⇌ ADP + GDP  (cytosol)
   Genes: NP_bin_6_GM001290

3. Adenosine kinase, EC 2.7.1.20, 2.7.1.74
   Adenosine + ATP → ADP + AMP + H+  (cytosol)
   Genes: NP_bin_6_GM001290

4. ADPribose diphosphatase, EC 3.6.1.13
   ADPribose + H2O → AMP + 2 H+ + Alpha-D-Ribose 5-phosphate  (cytosol)
   Genes: NP_bin_6_GM000615

5. ATP amine hydrolysis (spontaneous), EC 3.5.4.17, 3.5.4.18
   ATP + H2O + H+ → ITP + Ammonium  (cytosol)
   Genes: none (spontaneous)

6. Adentylate kinase (ITP)
   AMP + ITP ⇌ ADP + IDP  (cytosol)
   Genes: NP_bin_6_GM001290

7. Nucleoside triphosphate pyrophosphorylase (itp), EC 3.6.1.-, 3.6.1.8, 3.6.1.9
   H2O + ITP → H+ + IMP + Diphosphate  (cytosol)
   Genes: NP_bin_6_GM000282 or NP_bin_6_GM001330

8. ATP:cytidine 5'-phosphotransferase, EC 2.7.1.213, 2.7.1.48
   ATP + Cytidine → ADP + CMP + H+  (cytosol)
   Genes: NP_bin_6_GM000521

9. Cytidine kinase (GTP), EC 2.7.1.213, 2.7.1.48
   Cytidine + GTP → CMP + GDP + H+  (cytosol)
   Genes: NP_bin_6_GM000521

10. Cytidylate kinase (CMP), EC 2.7.4.14, 2.7.4.25
   ATP + CMP ⇌ ADP + CDP  (cytosol)
   Genes: NP_bin_6_GM001383

11. Nucleoside-diphosphate kinase (ATP:CDP), EC 2.7.4.6
   ATP + CDP ⇌ ADP + CTP  (cytosol)
   Genes: NP_bin_6_GM001290

12. Nucleoside-triphosphatase (CTP), EC 3.6.1.15, 3.6.1.5
   CTP + H2O → CDP + H+ + Phosphate  (cytosol)
   Genes: NP_bin_6_GM001330

13. Pyruvate kinase(4), EC 2.7.1.40
   CDP + H+ + Phosphoenolpyruvate → CTP + Pyruvate  (cytosol)
   Genes: NP_bin_6_GM000315

14. Nucleoside triphosphate pyrophosphorylase (ctp), EC 3.6.1.65, 3.6.1.8, 3.6.1.9
   CTP + H2O → CMP + H+ + Diphosphate  (cytosol)
   Genes: NP_bin_6_GM000282

15. Ribonucleoside triphosphate reductase  CTP, EC 1.17.4.2
   CTP + Reduced thioredoxin → DCTP + H2O + Oxidized thioredoxin  (cytosol)
   Genes: NP_bin_6_GM000716

16. DCTP deaminase, EC 3.5.4.13
   DCTP + H2O + H+ → DUTP + Ammonium  (cytosol)
   Genes: NP_bin_6_GM000151

17. DUTP diphosphatase, EC 3.6.1.-, 3.6.1.23, 3.6.1.9
   DUTP + H2O → DUMP + H+ + Diphosphate  (cytosol)
   Genes: NP_bin_6_GM000610

18. 5'-nucleotidase (dUMP), EC 3.1.3.5, 3.1.3.89
   DUMP + H2O → Deoxyuridine + Phosphate  (cytosol)
   Genes: NP_bin_6_GM000317

19. Deoxyuridine phosphorylase, EC 2.4.2.1, 2.4.2.2, 2.4.2.3, 2.4.2.4
   Deoxyuridine + Phosphate ⇌ 2-Deoxy-D-ribose 1-phosphate + Uracil  (cytosol)
   Genes: NP_bin_6_GM000285

20. Purine-nucleoside phosphorylase (Deoxyadenosine), EC 2.4.2.1
   Deoxyadenosine + Phosphate ⇌ 2-Deoxy-D-ribose 1-phosphate + Adenine  (cytosol)
   Genes: NP_bin_6_GM000285

21. Purine-nucleoside phosphorylase (Deoxyguanosine), EC 2.4.2.1, 2.4.2.4
   Deoxyguanosine + Phosphate ⇌ 2-Deoxy-D-ribose 1-phosphate + Guanine  (cytosol)
   Genes: NP_bin_6_GM000285

22. Purine-nucleoside phosphorylase (Deoxyinosine), EC 2.4.2.1, 2.4.2.4
   Deoxyinosine + Phosphate ⇌ 2-Deoxy-D-ribose 1-phosphate + Hypoxanthine  (cytosol)
   Genes: NP_bin_6_GM000285

23. Hypoxanthine dehydrogenase, EC 1.17.1.4
   H2O + Hypoxanthine + NAD+ → H+ + NADH + Xanthine  (cytosol)

24. Purine-nucleoside phosphorylase (Xanthosine), EC 2.4.2.-, 2.4.2.1
   Phosphate + Xanthosine ⇌ Alpha-D-Ribose 1-phosphate + Xanthine  (cytosol)
   Genes: NP_bin_6_GM000285

25. Purine-nucleoside phosphorylase (Adenosine), EC 2.4.2.1
   Adenosine + Phosphate ⇌ Adenine + Alpha-D-Ribose 1-phosphate  (cytosol)
   Genes: NP_bin_6_GM000285

26. Adenine phosphoribosyltransferase, EC 2.4.2.7, 2.4.2.8
   Adenine + 5-Phospho-alpha-D-ribose 1-diphosphate → AMP + Diphosphate  (cytosol)
   Genes: NP_bin_6_GM000230

27. Purine-nucleoside phosphorylase (Guanosine), EC 2.4.2.1, 2.4.2.15
   Guanosine + Phosphate ⇌ Guanine + Alpha-D-Ribose 1-phosphate  (cytosol)
   Genes: NP_bin_6_GM000285

28. Guanine phosphoribosyltransferase, EC 2.4.2.22, 2.4.2.7, 2.4.2.8
   Guanine + 5-Phospho-alpha-D-ribose 1-diphosphate → GMP + Diphosphate  (cytosol)
   Genes: NP_bin_6_GM000230

29. Guanylate kinase (GMP:ATP), EC 2.7.4.8
   ATP + GMP ⇌ ADP + GDP  (cytosol)
   Genes: NP_bin_6_GM000090

30. Purine-nucleoside phosphorylase (Inosine), EC 2.4.2.1, 2.4.2.15
   Inosine + Phosphate ⇌ Hypoxanthine + Alpha-D-Ribose 1-phosphate  (cytosol)
   Genes: NP_bin_6_GM000285

31. Hypoxanthine phosphoribosyltransferase (Hypoxanthine), EC 2.4.2.8
   Hypoxanthine + 5-Phospho-alpha-D-ribose 1-diphosphate → IMP + Diphosphate  (cytosol)
   Genes: NP_bin_6_GM000230

32. Pyrimidine-nucleoside phosphorylase (uracil), EC 2.4.2.2, 2.4.2.3
   Phosphate + Uridine ⇌ Alpha-D-Ribose 1-phosphate + Uracil  (cytosol)
   Genes: NP_bin_6_GM000312

33. Uracil phosphoribosyltransferase, EC 2.4.2.9
   5-Phospho-alpha-D-ribose 1-diphosphate + Uracil → Diphosphate + UMP  (cytosol)
   Genes: NP_bin_6_GM001422

34. UMP kinase, EC 2.7.4.14, 2.7.4.22, 2.7.4.4
   ATP + UMP ⇌ ADP + UDP  (cytosol)
   Genes: NP_bin_6_GM000582 or NP_bin_6_GM001383

35. Xanthine phosphoribosyltransferase, EC 2.4.2.22, 2.4.2.8
   5-Phospho-alpha-D-ribose 1-diphosphate + Xanthine → Diphosphate + Xanthosine 5'-phosphate  (cytosol)
   Genes: NP_bin_6_GM000230

36. Uridylate kinase (dUMP), EC 2.7.4.13, 2.7.4.4, 2.7.4.9
   ATP + DUMP ⇌ ADP + DUDP  (cytosol)
   Genes: NP_bin_6_GM000248 or NP_bin_6_GM000582 or NP_bin_6_GM001383

37. Nucleoside-diphosphate kinase (ATP:dUDP), EC 2.7.4.6
   ATP + DUDP ⇌ ADP + DUTP  (cytosol)
   Genes: NP_bin_6_GM001290

38. Nucleoside-diphosphate kinase (ATP:dCDP), EC 2.7.4.6
   ATP + DCDP ⇌ ADP + DCTP  (cytosol)
   Genes: NP_bin_6_GM001290

39. Nucleoside triphosphate pyrophosphorylase (dctp), EC 3.6.1.12, 3.6.1.65, 3.6.1.9
   DCTP + H2O → DCMP + H+ + Diphosphate  (cytosol)
   Genes: NP_bin_6_GM000282

40. Cytidylate kinase (dCMP), EC 2.7.4.13, 2.7.4.14, 2.7.4.25
   ATP + DCMP ⇌ ADP + DCDP  (cytosol)
   Genes: NP_bin_6_GM001383

41. 5'-nucleotidase (dCMP), EC 3.1.3.5, 3.1.3.89
   DCMP + H2O → Deoxycytidine + Phosphate  (cytosol)
   Genes: NP_bin_6_GM000317

42. Deoxycytidine deaminase, EC 3.5.4.5
   Deoxycytidine + H2O + H+ → Deoxyuridine + Ammonium  (cytosol)
   Genes: NP_bin_6_GM000151

43. Ribonucleoside-diphosphate reductase (CDP), EC 1.17.4.1
   CDP + Reduced thioredoxin → DCDP + H2O + Oxidized thioredoxin  (cytosol)
   Genes: NP_bin_6_GM000803 or NP_bin_6_GM000971

44. GTP amine hydrolysis (spontaneous)
   GTP + H2O + H+ → Ammonium + XTP  (cytosol)
   Genes: none (spontaneous)

45. Nucleoside triphosphate pyrophosphorylase (xtp), EC 3.6.1.-, 3.6.1.66
   H2O + XTP → H+ + Diphosphate + Xanthosine 5'-phosphate  (cytosol)
   Genes: NP_bin_6_GM001330

46. Nucleoside-diphosphate kinase (ATP:GDP), EC 2.7.4.6
   ATP + GDP ⇌ ADP + GTP  (cytosol)
   Genes: NP_bin_6_GM001290

47. Nucleoside-diphosphate kinase (ATP:UDP), EC 2.7.4.6
   ATP + UDP ⇌ ADP + UTP  (cytosol)
   Genes: NP_bin_6_GM001290

48. Nucleoside triphosphate pyrophosphorylase (utp), EC 3.6.1.8, 3.6.1.9
   H2O + UTP → H+ + Diphosphate + UMP  (cytosol)
   Genes: NP_bin_6_GM000282 or NP_bin_6_GM000608

49. Ribonucleoside triphosphate reductase  UTP, EC 1.17.4.2
   Reduced thioredoxin + UTP → DUTP + H2O + Oxidized thioredoxin  (cytosol)
   Genes: NP_bin_6_GM000716

50. Nicotinate-nucleotide adenylyltransferase, EC 2.7.7.1, 2.7.7.18
   ATP + H+ + Nicotinate D-ribonucleotide ⇌ Deamino-NAD+ + Diphosphate  (cytosol)
   Genes: NP_bin_6_GM001332

51. Nucleoside-triphosphatase (GTP), EC 3.6.1.15, 3.6.1.5, 3.6.5.1, 3.6.5.2, 3.6.5.3, 3.6.5.4, 3.6.5.5, 3.6.5.6
   GTP + H2O → GDP + H+ + Phosphate  (cytosol)
   Genes: NP_bin_6_GM000352 or NP_bin_6_GM000937 or (NP_bin_6_GM000351 and NP_bin_6_GM000352 and NP_bin_6_GM001222)

52. Nucleoside triphosphate pyrophosphorylase (gtp), EC 3.6.1.-, 3.6.1.8, 3.6.1.9
   GTP + H2O → GMP + H+ + Diphosphate  (cytosol)
   Genes: NP_bin_6_GM000282

53. Nucleoside triphosphate pyrophosphorylase (atp), EC 3.6.1.8, 3.6.1.9
   ATP + H2O → AMP + H+ + Diphosphate  (cytosol)
   Genes: NP_bin_6_GM000282

54. Pyruvate kinase(2), EC 2.7.1.40
   H+ + Phosphoenolpyruvate + UDP → Pyruvate + UTP  (cytosol)
   Genes: NP_bin_6_GM000315

55. Pyruvate kinase(3), EC 2.7.1.40
   GDP + H+ + Phosphoenolpyruvate → GTP + Pyruvate  (cytosol)
   Genes: NP_bin_6_GM000315

56. Ribonucleoside-diphosphate reductase (ADP), EC 1.17.4.1
   ADP + Reduced thioredoxin → DADP + H2O + Oxidized thioredoxin  (cytosol)
   Genes: NP_bin_6_GM000803 or NP_bin_6_GM000971

57. Deoxyadenylate kinase, EC 2.7.4.11, 2.7.4.13, 2.7.4.3
   ATP + DAMP ⇌ ADP + DADP  (cytosol)
   Genes: NP_bin_6_GM001290

58. Nucleoside-diphosphate kinase (ATP:dADP), EC 2.7.4.6
   ATP + DADP ⇌ ADP + DATP  (cytosol)
   Genes: NP_bin_6_GM001290

59. DATP amine hydrolysis (spontaneous)
   DATP + H2O + H+ → DITP(4-) + Ammonium  (cytosol)
   Genes: none (spontaneous)

60. Nucleoside triphosphate pyrophosphorylase (ditp), EC 3.6.1.-, 3.6.1.66
   DITP(4-) + H2O → DIMP C10H12N4O7P + H+ + Diphosphate  (cytosol)
   Genes: NP_bin_6_GM000282 or NP_bin_6_GM001330

61. 5'-nucleotidase (dIMP)
   DIMP C10H12N4O7P + H2O → Deoxyinosine + Phosphate  (cytosol)
   Genes: NP_bin_6_GM000317

62. Nucleoside triphosphate pyrophosphorylase (datp), EC 3.6.1.19, 3.6.1.9
   DATP + H2O → DAMP + H+ + Diphosphate  (cytosol)
   Genes: NP_bin_6_GM000282

63. 5'-nucleotidase (dAMP), EC 3.1.3.5, 3.1.3.89
   DAMP + H2O → Deoxyadenosine + Phosphate  (cytosol)
   Genes: NP_bin_6_GM000317

64. Ribonucleoside-diphosphate reductase (GDP), EC 1.17.4.1
   GDP + Reduced thioredoxin → DGDP + H2O + Oxidized thioredoxin  (cytosol)
   Genes: NP_bin_6_GM000803 or NP_bin_6_GM000971

65. Deoxyguanylate kinase (dGMP:ATP), EC 2.7.4.12, 2.7.4.13, 2.7.4.8
   ATP + DGMP ⇌ ADP + DGDP  (cytosol)
   Genes: NP_bin_6_GM000090

66. Nucleoside-diphosphate kinase (ATP:dGDP), EC 2.7.4.6
   ATP + DGDP ⇌ ADP + DGTP  (cytosol)
   Genes: NP_bin_6_GM001290

67. Nucleoside triphosphate pyrophosphorylase (dgtp), EC 3.6.1.-, 3.6.1.19, 3.6.1.9
   DGTP + H2O → DGMP + H+ + Diphosphate  (cytosol)
   Genes: NP_bin_6_GM000282

68. 5'-nucleotidase (dGMP), EC 3.1.3.5, 3.1.3.89
   DGMP + H2O → Deoxyguanosine + Phosphate  (cytosol)
   Genes: NP_bin_6_GM000317

69. Nucleoside triphosphate tripolyhydrolase, EC 3.1.5.1
   DGTP + H2O → Deoxyguanosine + Inorganic triphosphate  (cytosol)
   Genes: NP_bin_6_GM000290

70. Ribonucleoside-diphosphate reductase (UDP), EC 1.17.4.1
   Reduced thioredoxin + UDP → DUDP + H2O + Oxidized thioredoxin  (cytosol)
   Genes: NP_bin_6_GM000803 or NP_bin_6_GM000971

71. Ribonucleoside triphosphate reductase  ATP, EC 1.17.4.2
   ATP + Reduced thioredoxin → DATP + H2O + Oxidized thioredoxin  (cytosol)
   Genes: NP_bin_6_GM000716

72. Ribonucleoside triphosphate reductase  GTP, EC 1.17.4.2
   GTP + Reduced thioredoxin → DGTP + H2O + Oxidized thioredoxin  (cytosol)
   Genes: NP_bin_6_GM000716

73. Uridine kinase  ATPUridine, EC 2.7.1.213, 2.7.1.48
   ATP + Uridine → ADP + H+ + UMP  (cytosol)
   Genes: NP_bin_6_GM000521

74. Uridine kinase (GTP:Uridine), EC 2.7.1.48
   GTP + Uridine → GDP + H+ + UMP  (cytosol)
   Genes: NP_bin_6_GM000521

75. DTMP kinase, EC 2.7.4.12, 2.7.4.13, 2.7.4.9
   ATP + DTMP ⇌ ADP + DTDP  (cytosol)
   Genes: NP_bin_6_GM000659

76. Nucleoside-diphosphate kinase (ATP:dTDP), EC 2.7.4.6
   ATP + DTDP ⇌ ADP + DTTP  (cytosol)
   Genes: NP_bin_6_GM001290

77. Nucleoside triphosphate pyrophosphorylase (dttp), EC 3.6.1.19, 3.6.1.9
   DTTP + H2O → DTMP + H+ + Diphosphate  (cytosol)
   Genes: NP_bin_6_GM000282 or NP_bin_6_GM000608

Genes: NP_bin_6_GM001290, NP_bin_6_GM000615, NP_bin_6_GM000230, NP_bin_6_GM000521, NP_bin_6_GM001383, NP_bin_6_GM000151, NP_bin_6_GM000090, NP_bin_6_GM000659, NP_bin_6_GM000285, NP_bin_6_GM000610, NP_bin_6_GM001332, NP_bin_6_GM000317, NP_bin_6_GM000352, NP_bin_6_GM000937, NP_bin_6_GM000351, NP_bin_6_GM001222, NP_bin_6_GM001330, NP_bin_6_GM000282, NP_bin_6_GM000608, NP_bin_6_GM000290, NP_bin_6_GM000315, NP_bin_6_GM000312, NP_bin_6_GM000803, NP_bin_6_GM000971, NP_bin_6_GM000716, NP_bin_6_GM000582, NP_bin_6_GM001422, NP_bin_6_GM000248